blankName (QuantitativeBiology/ai-hackathon-humangem): genome-scale metabolic model of Homo sapiens
File medium-24f533da22a08aee_human1-1.19.0_P1.xml.gz in the GitHub repository QuantitativeBiology/ai-hackathon-humangem.
release_status: release candidate (P1 per D11; built before T1)
model_id: medium-24f533da22a08aee
medium_source_tier: attribution:43;onboarded_sensitivity:1
git_commit: b200324e1cd2eb5a760e6213f188eb33fa0dc7ac
input_shas: {"data/Human1/data/metabolicTasks/metabolicTasks_Essential.txt": "d0c58503fc44d1eb49ea1b89f4cc90930a06bcd2c3972083c0986cfb126a0f18", "data/Human1/model/Human-GEM.xml": "5aa161fbd52e79051dc445d87965db0716219d95ef1a6f0a8c5bd51fd60e075c", "data/depmap/Model.csv": "65eb1895800e71a963a3ab56e5d08c8d006cb0d9e7aa68f7e34a3810a2a3cbc7", "results/m6/scores/line_assignment.tsv": "ab0faa7b5b4e8f2638fa814d20a967f53edde7b82baa792d1dd3f9807e734858", "results/m6/scores/w3_mev.tsv": "4fe6bb5a8dc5f4cb22319287ccb9749cf267674bc22f215240058f236331fefd", "results/m6/sweeps/catalog.tsv": "c7b906bf2b31340fcab1f5ac0510a2916bcaadc822383a0125911048721d9cb2", "results/m6/sweeps/ratio_r_human1.parquet": "71267b89b247793898f6e0441612e83dab223c53a9e14b6c5fe95c3cf17b7f18", "results/w2/controls/line_sweeps.tsv": "404018a7ec576e3dcb1d0467f758dcf9653715e286636c5ee5119f5cb21af42e", "results/w2/floor/floor.tsv": "7f6f44ddbd1d82944560d7815f520bc904d41430d945d34d412e8da72434a4b2", "results/w2/floor/floor_mult.tsv": "c691d206f1c1b33ed5668b3e82b1ea71f10eee5f9927e2a7127300d4fbbc5e7b", "results/w2/floor/requirements.tsv": "8365032f180e4dd050ceeca50abae69f7211da5d52f5decb56c40dba2f5b74cc", "results/w2/ko/ratio_r_human1.parquet": "e8050295406794d739b071f669992063f03bebe6f98b47c296803bfe192722ad", "results/w2/media_library/compositions.tsv": "1ae56834254ba1991d25461e1d950962e00f6cd23a5f2ce0c72832d2b2cd8326", "results/w2/media_library/exchange_map.tsv": "b38111abb246e55955b4ca6b65869a3d8e0d84136679ab7c07f7549bf
repaired_reactions: none (generic parent; no context family, nothing pruned or re-opened)
flags: W3-D1;W3-MEV;W2-SHUF;W2-MOPEN
pipeline: P1 (RESEARCH_TREE D11): generic Human-GEM parent + W3 B-loo:cofactor_pool_biomass (the cofactor/vitamin pool species removed from the biomass reaction MAR13082) on the W2 documented medium M2(f=1) (base medium + supplements + serum model at f = 1), gate-free; no context family, no pruning, no repaired reactions; objective MAR13082

The model has 12971 reactions, 8455 metabolites and 2887 genes. Metabolites by compartment: cytosol 3341, extracellular 1660, endoplasmic reticulum 971, mitochondria 931, peroxisome 507, lysosome 452, Golgi apparatus 361, nucleus 212, inner mitochondria 20.

Subsystems (reactions, genes):
- Transport reactions: 4157, 563
- Exchange/demand reactions: 1658, 0
- Drug metabolism: 572, 55
- Fatty acid oxidation: 441, 70
- Bile acid biosynthesis: 256, 94
- Peptide metabolism: 242, 0
- Formation and hydrolysis of cholesterol esters: 179, 4
- Leukotriene metabolism: 170, 199
- Isolated: 158, 524
- Xenobiotics metabolism: 158, 110
- Phenylalanine, tyrosine and tryptophan biosynthesis: 157, 133
- Arachidonic acid metabolism: 138, 107
- Carnitine shuttle (endoplasmic reticular): 131, 7
- Sphingolipid metabolism: 131, 130
- Nucleotide metabolism: 125, 151
- Carnitine shuttle (mitochondrial): 112, 8
- Purine metabolism: 109, 136
- Glycerophospholipid metabolism: 102, 106
- Arginine and proline metabolism: 99, 58
- N-glycan metabolism: 95, 69
- Inositol phosphate metabolism: 93, 101
- Retinol metabolism: 93, 129
- Steroid metabolism: 92, 88
- Miscellaneous: 80, 95
- Tyrosine metabolism: 78, 60
- Pyrimidine metabolism: 76, 71
- Glycerolipid metabolism: 76, 65
- Keratan sulfate degradation: 76, 13
- Fatty acid biosynthesis: 75, 27
- Omega-3 fatty acid metabolism: 74, 52
- Prostaglandin biosynthesis: 71, 49
- Acyl-CoA hydrolysis: 68, 9
- Fatty acid activation (cytosolic): 67, 16
- Estrogen metabolism: 66, 68
- Folate metabolism: 64, 18
- Glycine, serine and threonine metabolism: 63, 59
- Eicosanoid metabolism: 60, 42
- Cholesterol metabolism: 60, 31
- Omega-6 fatty acid metabolism: 59, 38
- Keratan sulfate biosynthesis: 59, 22
- Carnitine shuttle (cytosolic): 57, 3
- Beta oxidation of even-chain fatty acids (mitochondrial): 57, 14
- Fatty acid activation (endoplasmic reticular): 55, 10
- Valine, leucine, and isoleucine metabolism: 53, 68
- Glycosphingolipid biosynthesis-lacto and neolacto series: 51, 27
- Vitamin E metabolism: 51, 55
- Fatty acid metabolism: 51, 7
- Beta oxidation of even-chain fatty acids (peroxisomal): 50, 9
- Blood group biosynthesis: 49, 16
- Pool reactions: 48, 11
- Cysteine and methionine metabolism: 46, 43
- Chondroitin / heparan sulfate biosynthesis: 45, 43
- Glycolysis / Gluconeogenesis: 44, 73
- Chondroitin sulfate degradation: 44, 17
- Lysine metabolism: 42, 49
- Alanine, aspartate and glutamate metabolism: 41, 35
- Starch and sucrose metabolism: 38, 31
- Amino sugar and nucleotide sugar metabolism: 38, 32
- Beta oxidation of unsaturated fatty acids (n-9) (peroxisomal): 38, 9
- Beta oxidation of odd-chain fatty acids (mitochondrial): 38, 11
- Glycosphingolipid biosynthesis-ganglio series: 37, 25
- Androgen metabolism: 36, 23
- Nicotinate and nicotinamide metabolism: 36, 46
- Protein degradation: 35, 20
- Linoleate metabolism: 35, 63
- Pyruvate metabolism: 34, 47
- Tricarboxylic acid cycle and glyoxylate/dicarboxylate metabolism: 34, 47
- Vitamin D metabolism: 34, 10
- Bile acid recycling: 33, 16
- Fatty acid biosynthesis (even-chain): 32, 6
- Fatty acid biosynthesis (unsaturated): 32, 15
- Glycosylphosphatidylinositol (GPI)-anchor biosynthesis: 31, 28
- Heparan sulfate degradation: 30, 13
- Fatty acid biosynthesis (odd-chain): 29, 1
- Porphyrin metabolism: 28, 22
- Cholesterol biosynthesis 1 (Bloch pathway): 27, 19
- Biopterin metabolism: 27, 12
- Pentose phosphate pathway: 26, 27
- Propanoate metabolism: 25, 43
- Glycosphingolipid metabolism: 25, 75
- Pantothenate and CoA metabolism: 25, 13
- Protein assembly: 24, 13
- Fructose and mannose metabolism: 23, 32
- Metabolism of other amino acids: 23, 28
- Beta oxidation of poly-unsaturated fatty acids (mitochondrial): 22, 8
- Galactose metabolism: 21, 26
- Aminoacyl-tRNA biosynthesis: 21, 21
- Acylglycerides metabolism: 21, 38
- Beta oxidation of unsaturated fatty acids (n-9) (mitochondrial): 21, 12
- Histidine metabolism: 20, 56
- Fatty acid elongation (even-chain): 20, 15
- Beta oxidation of phytanic acid (peroxisomal): 20, 13
- Serotonin and melatonin biosynthesis: 20, 54
- Phosphatidylinositol phosphate metabolism: 20, 22
- O-glycan metabolism: 19, 31
- Beta oxidation of di-unsaturated fatty acids (n-6) (peroxisomal): 18, 9
- Beta oxidation of di-unsaturated fatty acids (n-6) (mitochondrial): 18, 13
- Terpenoid backbone biosynthesis: 18, 15
- Artificial reactions: 18, 0
- Tryptophan metabolism: 17, 21
- Glutathione metabolism: 17, 32
- Beta oxidation of unsaturated fatty acids (n-7) (mitochondrial): 17, 12
- Pentose and glucuronate interconversions: 16, 14
- Beta-alanine metabolism: 16, 20
- Cholesterol biosynthesis 3 (Kandustch-Russell pathway): 16, 9
- Ether lipid metabolism: 16, 43
- Ascorbate and aldarate metabolism: 15, 10
- Beta oxidation of branched-chain fatty acids (mitochondrial): 13, 9
- Fatty acid elongation (odd-chain): 12, 15
- Fatty acid desaturation (even-chain): 12, 5
- Biotin metabolism: 12, 2
- Dietary fiber binding: 12, 0
- Glycosphingolipid biosynthesis-globo series: 11, 15
- Glucocorticoid biosynthesis: 11, 8
- Vitamin B6 metabolism: 11, 7
- Sulfur metabolism: 10, 10
- Oxidative phosphorylation: 10, 106
- ROS detoxification: 10, 4
- Ubiquinone synthesis: 10, 3
- Vitamin A metabolism: 10, 8
- Butanoate metabolism: 9, 18
- C5-branched dibasic acid metabolism: 9, 6
- Protein modification: 8, 8
- Carnitine shuttle (peroxisomal): 8, 7
- Beta oxidation of unsaturated fatty acids (n-7) (peroxisomal): 8, 9
- Riboflavin metabolism: 7, 13
- Thiamine metabolism: 7, 6
- Phenylalanine metabolism: 6, 3
- Lipoic acid metabolism: 4, 3
- Cholesterol biosynthesis 2: 4, 3
- Vitamin B12 metabolism: 4, 2
- Ubiquinone and other terpenoid-quinone biosynthesis: 4, 1
- Heme degradation: 3, 3
- Fatty acid desaturation (odd-chain): 2, 2
- Alkaloids biosynthesis: 2, 0
- Vitamin C metabolism: 2, 3
- Vitamin B2 metabolism: 2, 2
- Hippurate metabolism: 2, 0
- octane oxidation: 2, 3
- Toluene degradation: 2, 1
- Insect hormone biosynthesis: 2, 1
- Beta oxidation of odd-chain fatty acids (peroxisomal): 1, 0
- Glyoxylate and dicarboxylate metabolism: 1, 2
- Urea cycle: 1, 0
- Triacylglycerol synthesis: 1, 0
- Fatty acid degradation: 1, 1
- Pentose Phosphate Pathway: 1, 2

Biomass reaction Generic Human Biomass Reaction: 0.505626 alanine [cytosol] + 0.35926 arginine [cytosol] + 0.279425 asparagine [cytosol] + 0.352607 aspartate [cytosol] + 20.7045 ATP [cytosol] + 0.020401 cholesterol [cytosol] + 0.011658 CL pool [cytosol] + 0.039036 CTP [cytosol] + 0.046571 cysteine [cytosol] + 0.013183 dATP [nucleus] + 0.009442 dCTP [nucleus] + 0.009898 dGTP [nucleus] + 0.013091 dTTP [nucleus] + 0.275194 glucose-6-phosphate [cytosol] + 0.385872 glutamate [cytosol] + 0.325996 glutamine [cytosol] + 0.538891 glycine [cytosol] + 0.036117 GTP [cytosol] + 20.6508 H2O [cytosol] + 0.126406 histidine [cytosol] + 0.286078 isoleucine [cytosol] + 0.545544 leucine [cytosol] + 0.592114 lysine [cytosol] + 0.153018 methionine [cytosol] + 0.154463 PC-LD pool [cytosol] + 0.055374 PE-LD pool [cytosol] + 0.259466 phenylalanine [cytosol] + 0.023315 PI pool [cytosol] + 0.412484 proline [cytosol] + 0.005829 PS-LD pool [cytosol] + 0.392525 serine [cytosol] + 0.017486 SM pool [cytosol] + 0.31269 threonine [cytosol] + 0.013306 tryptophan [cytosol] + 0.159671 tyrosine [cytosol] + 0.053446 UTP [cytosol] + 0.352607 valine [cytosol] + 0.002914 PG-CL pool [cytosol] => 20.6508 ADP [cytosol] + 20.6508 H+ [cytosol] + 20.6508 Pi [cytosol] + biomass [cytosol]

Biomass reaction Biomass maintenance reaction without replication precursors: 0.50563 alanine + 0.35926 arginine + 0.27942 asparagine + 0.35261 aspartate + 20.7045 ATP + 0.020401 cholesterol + 0.011658 CL pool + 0.039036 CTP + 0.046571 cysteine + 0.27519 glucose-6-phosphate + 0.38587 glutamate + 0.326 glutamine + 0.53889 glycine + 0.036117 GTP + 20.6508 H2O + 0.12641 histidine + 0.28608 isoleucine + 0.54554 leucine + 0.59211 lysine + 0.15302 methionine + 0.15446 PC-LD pool + 0.055374 PE-LD pool + 0.25947 phenylalanine + 0.023315 PI pool + 0.41248 proline + 0.005829 PS-LD pool + 0.39253 serine + 0.017486 SM pool + 0.31269 threonine + 0.013306 tryptophan + 0.15967 tyrosine + 0.053446 UTP + 0.35261 valine + 0.002914 PG-CL pool => 20.6508 ADP + 20.6508 H+ + 20.6508 Pi + biomass